KBase model GCF_001456065.2: beta-Alanine metabolism
Organism: Clostridium butyricum
3 reactions and 3 genes.
The model file names no subsystems; reactions are grouped by the subsystem or pathway that their identifiers have in BiGG, VMH, KEGG or MetaCyc, so a group may be only a fragment of its pathway.

1. L-aspartate 1-carboxy-lyase (beta-alanine-forming), EC 4.1.1.11, 4.1.1.15
   L-Aspartate + H+ => CO2 + beta-Alanine  (cytosol)
   Genes: ATN24_RS09940

2. 3-aminopropanal:NAD+ oxidoreductase, EC 1.2.1.-, 1.2.1.19, 1.2.1.3
   NADH + 2 H+ + beta-Alanine <=> H2O + NAD + 3-Aminopropanal  (cytosol)
   Genes: ATN24_RS12345

3. (R)-Pantoate:beta-alanine ligase (AMP-forming), EC 6.3.2.1
   ATP + beta-Alanine + Pantoate => PPi + AMP + 2 H+ + PAN  (cytosol)
   Genes: ATN24_RS09945

Genes: ATN24_RS09940, ATN24_RS12345, ATN24_RS09945